One subsystem of Escherichia coli str. K-12 substr. MG1655 (brsynth/rpExtractSink), a genome-scale metabolic model of Escherichia coli K-12: 3 reactions and 5 genes.
The model file names no subsystems; reactions are grouped by the subsystem or pathway that their identifiers have in BiGG, VMH, KEGG or MetaCyc, so a group may be only a fragment of its pathway.

1. R43732CB3_1, EC 2.3.1.9
   CoA + acetoacetyl-CoA <-> 2 acetyl-CoA  (cytoplasm)
   Genes: ATOB_ECOLI

2. RF4FC1C0, EC 2.8.3.8, 2.8.3.9
   acetoacetate + acetyl-CoA -> acetoacetyl-CoA + acetate  (cytoplasm)
   Genes: ATOA_ECOLI and ATOD_ECOLI

3. R43732CB3_2, EC 2.3.1.9
   CoA + acetoacetyl-CoA -> 2 acetyl-CoA  (cytoplasm)
   Genes: FADA_ECOLI or FADI_ECOLI

Genes: ATOB_ECOLI, FADA_ECOLI, FADI_ECOLI, ATOA_ECOLI, ATOD_ECOLI

Subsystem: metacyc:acetoacetate degradation (to acetyl CoA)